MetaCyc:assimilatory sulfate reduction II in an organism or community that the file does not name
Subsystem of Model Exported from COBRA Toolbox (emilpaulitz/PCM), a genome-scale metabolic model of an organism or community that the file does not name. It holds 7 reactions and 7 genes.

1. APS reductase, EC 1.8.4.9
   2 Glutathione + Adenosine 5-phosphosulfate → Adenosine 5-monophosphate + 2 H+, proton + Sulfite + Glutathione disulfide  (chloroplast)
   Genes: ATBla_1_1G54930
   KEGG R05717

2. ATP sulfurylase, EC 2.7.7.4
   Adenosine 5-triphosphate + H+, proton + Sulfate → Diphosphate, Pyrophosphate + Adenosine 5-phosphosulfate  (chloroplast)
   Genes: ATBla_1_3G32120
   KEGG R00529

3. APS reductase, EC 1.8.4.9
   2 Glutathione + Adenosine 5-phosphosulfate → Adenosine 5-monophosphate + 2 H+, proton + Sulfite + Glutathione disulfide  (chloroplast)
   Genes: ATBla_1_4G14530
   KEGG R05717

4. ATP sulfurylase, EC 2.7.7.4
   Adenosine 5-triphosphate + H+, proton + Sulfate → Diphosphate, Pyrophosphate + Adenosine 5-phosphosulfate  (chloroplast)
   Genes: ATBla_1_4G21530
   KEGG R00529

5. APS reductase, EC 1.8.4.9
   2 Glutathione + Adenosine 5-phosphosulfate → Adenosine 5-monophosphate + 2 H+, proton + Sulfite + Glutathione disulfide  (chloroplast)
   Genes: ATBla_1_4G28850
   KEGG R05717

6. ATP sulfurylase, EC 2.7.7.4
   Adenosine 5-triphosphate + H+, proton + Sulfate → Diphosphate, Pyrophosphate + Adenosine 5-phosphosulfate  (chloroplast)
   Genes: ATBla_1_5G42940
   KEGG R00529

7. SO3 reductase, EC 1.8.7.1
   7 H+, proton + Sulfite + 6 Reduced ferredoxin → 3 H2O, water + 6 Oxidized ferredoxin + Hydrosulfide  (chloroplast)
   Genes: ATBla_1_5G13440
   KEGG R00859

Genes: ATBla_1_1G54930, ATBla_1_4G14530, ATBla_1_4G28850, ATBla_1_3G32120, ATBla_1_4G21530, ATBla_1_5G42940, ATBla_1_5G13440